AGORA2 Enterococcus faecalis B1249: Butanoate metabolism
Organism: Enterococcus faecalis B1249
3 reactions and 2 genes.

- (S)-2-Acetolactate + H+ → (R)-Acetoin + CO2 in the cytosol. acetolactate decarboxylase (EC 4.1.1.5), encoded by SO3_RS12235.
- (R)-Acetoin + CoA + NAD+ ⇌ Acetaldehyde + Acetyl-CoA + H+ + NADH in the cytosol. acetoin dehydrogenase complex (EC 2.3.1.190), no gene assigned.
- ATP + Butyrate ⇌ ADP + Butanoyl phosphate in the cytosol. Butyrate kinase, reversible (EC 2.7.2.7), encoded by SO3_RS14390.